A KEGG organism pathway
Organism: Rickettsia rickettsii Hauke (Prokaryotes > Bacteria > Alphaproteobacteria > Rickettsia)
Derived from the reference map by orthology, which does not show that the pathway is active here.

Reactions
  N-Acetyl-L-glutamate => N-Acetyl-L-glutamate 5-phosphate. ATP + N-Acetyl-L-glutamate <=> ADP + N-Acetyl-L-glutamate 5-phosphate (R02649, EC 2.7.2.8). Catalysed by acetylglutamate kinase: RPM_00800.
  Ammonia => L-Glutamine. ATP + L-Glutamate + Ammonia <=> ADP + Orthophosphate + L-Glutamine (R00253, EC 6.3.1.2). Catalysed by glutamine synthetase: RPM_03765.
  L-Glutamate <=> Ammonia. L-Glutamate + NAD+ + H2O <=> 2-Oxoglutarate + Ammonia + NADH + H+ (R00243, EC 1.4.1.2). Catalysed by glutamate dehydrogenase: RPM_06480.
  2-Oxoglutarate => L-Glutamate. L-Aspartate + 2-Oxoglutarate <=> Oxaloacetate + L-Glutamate (R00355, EC 2.6.1.1). Catalysed by aspartate aminotransferase: RPM_00700.

The pathway described above: Arginine biosynthesis - Rickettsia rickettsii Hauke
KEGG pathway rrh00220
Class: Metabolism > Amino acid metabolism
